pfal_Schizont (Chenmengpin/computational-biology): Terpenoid backbone biosynthesis
Organism: Plasmodium falciparum 3D7
13 reactions and 4 genes.

1. isopentenyl-diphosphate D-isomerase (IPDDI), EC 5.3.3.2
   Isopentenyldiphosphate <=> Dimethylallyldiphosphate  (cytosol)

2. dimethylallyltranstransferase (DMATT), EC 2.5.1.1
   Dimethylallyldiphosphate + Isopentenyldiphosphate => Geranyldiphosphate + Diphosphate  (cytosol)
   Genes: FPPS/GGPPS

3. geranyltranstransferase (GRTT), EC 2.5.1.10
   Geranyldiphosphate + Isopentenyldiphosphate => Farnesyldiphosphate + Diphosphate  (cytosol)
   Genes: FPPS/GGPPS

4. farnesyltranstransferase (FRTT), EC 2.5.1.29
   Farnesyldiphosphate + Isopentenyldiphosphate => Geranylgeranyldiphosphate + Diphosphate  (cytosol)
   Genes: FTB

5. geranylgeranyltranstransferase (GGTT), EC 2.5.1.81
   Geranylgeranyldiphosphate + Isopentenyldiphosphate => all-trans-Pentaprenyldiphosphate + Diphosphate  (cytosol)
   Genes: OPP

6. trans-pentaprenyltranstransferase (PPTT), EC 2.5.1.-
   Isopentenyldiphosphate + all-trans-Pentaprenyldiphosphate => all-trans-Hexaprenyldiphosphate + Diphosphate  (cytosol)
   Genes: OPP

7. trans-hexaprenyltranstransferase (HEXTT), EC 2.5.1.-
   all-trans-Hexaprenyldiphosphate + Isopentenyldiphosphate => all-trans-Heptaprenyldiphosphate + Diphosphate  (cytosol)
   Genes: OPP

8. trans-heptaprenyltranstransferase (HEPTT)
   all-trans-Heptaprenyldiphosphate + Isopentenyldiphosphate => all-trans-Octaprenyldiphosphate + Diphosphate  (cytosol)
   Genes: OPP

9. farnesyltranstransferase (trans,trans,cis-geranylgeranyl diphosphate-generating) (FT), EC 2.5.1.-
   Farnesyldiphosphate + Isopentenyldiphosphate => Diphosphate + trans,trans,cis-Geranylgeranyldiphosphate  (cytosol)
   Genes: FTB

10. Dodecaprenyl-diphosphate synthase (DDPDPS)
   8 Isopentenyldiphosphate + trans,trans,cis-Geranylgeranyldiphosphate => Dodecaprenyldiphosphate + 8 Diphosphate  (cytosol)

11. Dodecaprenyl-diphosphate reductase (DDPDPRD)
   Dodecaprenyldiphosphate + H+ + Nicotinamideadeninedinucleotidephosphate-reduced <=> Dolichol(12subunits)diphosphate + Nicotinamideadeninedinucleotidephosphate  (cytosol)

12. undecaprenyl-diphosphate reductase (UDPDPRD)
   H+ + Nicotinamideadeninedinucleotidephosphate-reduced + Undecaprenyldiphosphate <=> Dolichol(11subunits)diphosphate + Nicotinamideadeninedinucleotidephosphate  (cytosol)

13. undecaprenyl-diphosphate synthase (UDPDPS3)
   7 Isopentenyldiphosphate + trans,trans,cis-Geranylgeranyldiphosphate => 7 Diphosphate + Undecaprenyldiphosphate  (cytosol)
   Genes: CPT